AGORA 1.03 Methanomassiliicoccus luminyensis B10: Vitamin B2 metabolism
Organism: Methanomassiliicoccus luminyensis B10
9 reactions and 7 genes.

reaction | equation | compartment | EC | gene rule | PMID
3,4-Dihydroxy-2-butanone-4-phosphate synthase | D-ribulose 5-phosphate(2-) => 3,4-dihydroxy-2-butanone 4-phosphate + Formate + H+ | cytosol | 4.1.99.12 | g.223963.CDS.1087 and (g.223963.CDS.1087 or g.223963.CDS.1338) | -
riboflavin synthase | 4-(1-D-Ribitylamino)-5-aminouracil + 3,4-dihydroxy-2-butanone 4-phosphate => 6,7-Dimethyl-8-(1-D-ribityl)lumazine + 2 H2O + phosphate | cytosol | 2.5.1.78, 2.5.1.9 | g.223963.CDS.1651 | -
riboflavin synthase | 2 6,7-Dimethyl-8-(1-D-ribityl)lumazine => 4-(1-D-Ribitylamino)-5-aminouracil + Riboflavin | cytosol | 2.5.1.9 | g.223963.CDS.1259 | -
flavin reductase (NAD) | H+ + NADH + Riboflavin => NAD+ + Reduced riboflavin | cytosol | 1.5.1.36, 1.5.1.41 | g.223963.CDS.234 | -
Riboflavin Kinase | ATP + Riboflavin => ADP + FMN + H+ | cytosol | 2.7.1.26 | unknown gene | -
FMN Adenylyltransferase | ATP + FMN + H+ => FAD + Diphosphate | cytosol | 2.7.7.2 | unknown gene | -
GTP cyclohydrolase II | GTP + 3 H2O => 2,5-Diamino-6-hydroxy-4-(5-phosphoribosylamino)-pyrimidine + Formate + 2 H+ + Diphosphate | cytosol | - | g.223963.CDS.1087 | -
diaminohydroxyphosphoribosylaminopyrimidine deaminase | 2,5-Diamino-6-hydroxy-4-(5-phosphoribosylamino)-pyrimidine + H2O + H+ => 5-Amino-6-(5-phosphoribosylamino)uracil + Ammonium | cytosol | - | g.223963.CDS.2003 and (g.223963.CDS.2577 or g.223963.CDS.2003) | -
5-amino-6-(5-phosphoribosylamino)uracil reductase | 5-Amino-6-(5-phosphoribosylamino)uracil + H+ + NADPH => 5-Amino-6-(5-phosphoribitylamino)uracil + NADP+ | cytosol | 1.1.1.193 | (g.223963.CDS.2003 or g.223963.CDS.2577) or (g.223963.CDS.2577 or g.223963.CDS.2003) | -